Path2Models BMID000000142082: Isoquinoline alkaloid biosynthesis
Organism: Nocardia brasiliensis ATCC 700358
3 reactions and 11 genes.
The model assigns no subsystems; reactions are grouped by the KEGG pathway of their KEGG reaction, so a group may be only a fragment of its pathway. Arrows are two-way because the pipeline did not curate directions.

- H2O + dopamine + dioxygen <-> 3,4-dihydroxyphenylacetaldehyde + NH4(+) + hydrogen peroxide in the intracellular. 4-(2-Aminoethyl)-1,2-benzenediol:oxygen oxidoreductase(deaminating)(flavin-containing) (EC 1.4.3.21, 1.4.3.4, 1.4.3.6, 1.4.9.2), encoded by O3I_008150 or O3I_013440 or O3I_021140 or O3I_022645. KEGG R04300.
- H(+) + H2O + dioxygen + L-tyrosine zwitterion <-> H(+) + NH4(+) + 3-(4-hydroxyphenyl)pyruvate + hydrogen peroxide in the intracellular. L-Tyrosine:oxygen oxidoreductase (deaminating) (EC 1.4.3.2), encoded by O3I_000975 or O3I_011000 or O3I_012320 or O3I_017180 or O3I_023635 or O3I_034065 or O3I_041050. KEGG R00729.
- 2-oxoglutarate + L-tyrosine zwitterion <-> 3-(4-hydroxyphenyl)pyruvate + L-glutamate in the intracellular. L-tyrosine:2-oxoglutarate aminotransferase (EC 2.6.1.1, 2.6.1.5, 2.6.1.57, 2.6.1.9), encoded by O3I_034065 or O3I_000975 or O3I_011000 or O3I_012320 or O3I_017180 or O3I_023635 or O3I_041050. KEGG R00734.

Genes: O3I_008150, O3I_013440, O3I_021140, O3I_022645, O3I_034065, O3I_000975, O3I_011000, O3I_012320, O3I_017180, O3I_023635, O3I_041050